SRR9219937.asm1 (Gibbons-Lab/2021_microbiome_course_data): Anaplerotic Reactions
Organism: an organism or community that the file does not name
8 reactions and 11 genes.
The model file names no subsystems; reactions are grouped by the subsystem or pathway that their identifiers have in BiGG, VMH, KEGG or MetaCyc, so a group may be only a fragment of its pathway.

- Isocitrate => Glyoxylate + Succinate in the cytosol. Isocitrate lyase (EC 4.1.3.1), encoded by k141_216_112. Rhea 13245, 13246; KEGG R00479; MetaNetX MNXR100789.
- Acetyl-CoA + Glyoxylate + H2O => Coenzyme A + H+ + L-Malate in the cytosol. Malate synthase (EC 2.3.3.9), encoded by k141_156_32 or k141_216_113. Rhea 18181, 18182; KEGG R00472; MetaNetX MNXR101347.
- L-Malate + Nicotinamide adenine dinucleotide => CO2 + Nicotinamide adenine dinucleotide - reduced + Pyruvate in the cytosol. Malic enzyme (NAD) (EC 1.1.1.38, 1.1.1.39), encoded by k141_136_16 or k141_23_51. Rhea 12653, 12654; KEGG R00214; MetaNetX MNXR101446.
- L-Malate + Nicotinamide adenine dinucleotide phosphate => CO2 + Nicotinamide adenine dinucleotide phosphate - reduced + Pyruvate in the cytosol. Malic enzyme (NADP) (EC 1.1.1.40), encoded by k141_136_16 or k141_23_51. Rhea 18253, 18254; KEGG R00216; MetaNetX MNXR101443.
- H2O + Diphosphate => H+ + 2 Phosphate in the cytosol. Inorganic diphosphatase (EC 3.6.1.1), encoded by k141_106_109 or k141_217_71 or k141_230_16 or k141_23_10. Rhea 24576, 24577; KEGG R00004; MetaNetX MNXR100808.
- H2O + Inorganic triphosphate => H+ + Phosphate + Diphosphate in the cytosol. Inorganic triphosphatase (EC 3.6.1.25), encoded by k141_230_16 or k141_23_10. Rhea 14157, 14158; KEGG R00138; MetaNetX MNXR103069.
- CO2 + H2O + Phosphoenolpyruvate => H+ + Oxaloacetate + Phosphate in the cytosol. Phosphoenolpyruvate carboxylase (EC 4.1.1.31), encoded by k141_1_106. Rhea 23072, 23073; KEGG R00345; MetaNetX MNXR103096.
- ATP + Oxaloacetate => ADP + CO2 + Phosphoenolpyruvate in the cytosol. Phosphoenolpyruvate carboxykinase (EC 4.1.1.49), encoded by k141_53_25. Rhea 18617, 18618; KEGG R00341; MetaNetX MNXR103099.

Genes: k141_216_112, k141_156_32, k141_216_113, k141_136_16, k141_23_51, k141_106_109, k141_217_71, k141_230_16, k141_23_10, k141_1_106, k141_53_25